One subsystem of AGORA2 Clostridium botulinum H04402 065, a genome-scale metabolic model of Clostridium botulinum H04402 065, version 2.01: 3 reactions and 3 genes.

reaction | equation | compartment | EC | gene rule | PMID
2-Isopentenyl-diphosphate:ATP delta2-isopentenyltransferase | ATP + Dimethylallyl diphosphate + proton <-> Isopentenyladenosine-5-triphosphate + Diphosphate | cytosol | - | WP_050926828.1 or H04402_RS04420 | -
O-Acetyl-L-serine acetate-lyase (adding N6-substituted adenine) | O-Acetyl-L-serine + trans-Zeatin <-> Acetate + proton + Lupinate | cytosol | - | WP_003358658.1 | -
2-Isopentenyl-diphosphate:ADP delta2-isopentenyltransferase | ADP + Dimethylallyl diphosphate + proton <-> Isopnetenyladenosine-5-diphosphate + Diphosphate | cytosol | - | H04402_RS04420 or WP_050926828.1 | -

Genes: WP_050926828.1, H04402_RS04420, WP_003358658.1

Subsystem: Zeatin biosynthesis